The Consensus Genome-Scale Metabolic Model of Yeast (hongzhonglu/digital_cell_course): Tryptophan metabolism
Organism: Saccharomyces cerevisiae S288C
17 reactions and 13 genes.

1. aldehyde dehydrogenase (indole-3-acetaldehyde, NAD), EC 1.2.1.5
   H2O + indol-3-ylacetaldehyde + NAD → 2 H+ + indole-3-acetate + NADH  (mitochondrion)
   Genes: ALD4

2. aldehyde dehydrogenase (indole-3-acetaldehyde, NADP), EC 1.2.1.5
   H2O + indol-3-ylacetaldehyde + NADP(+) → 2 H+ + indole-3-acetate + NADPH  (mitochondrion)
   Genes: ALD5 or ALD4
   Evidence: PMID 9675847

3. indole-3-pyruvate decarboxylase, EC 4.1.1.-, 4.1.1.1, 4.1.1.43, 4.1.1.74
   H+ + indole-3-pyruvate → carbon dioxide + indol-3-ylacetaldehyde  (cytoplasm)
   Genes: PDC6 or PDC1 or PDC5
   Evidence: PMID 12902239

4. aldehyde dehydrogenase (indole-3-acetaldehyde, NADP), EC 1.2.1.4
   H2O + indol-3-ylacetaldehyde + NADP(+) → 2 H+ + indole-3-acetate + NADPH  (cytoplasm)
   Genes: ALD6

5. Indole-3-acetaldehyde:NAD+ oxidoreductase, EC 1.2.1.3
   H2O + indol-3-ylacetaldehyde + NAD → 2 H+ + indole-3-acetate + NADH  (cytoplasm)
   Genes: HFD1
   Note: added after new annotation (PR #142)

6. L-tryptophan:oxygen 2,3-oxidoreductase (decyclizing), EC 1.13.11.52
   L-tryptophan + oxygen → N-formyl-L-kynurenine  (cytoplasm)
   Genes: BNA2
   Evidence: PMID 12062417

7. N-formyl-L-kynurenine amidohydrolase, EC 3.5.1.9
   H2O + N-formyl-L-kynurenine → formate + H+ + L-kynurenine  (cytoplasm)
   Genes: BNA7
   Evidence: PMID 18205391

8. kynureninase, EC 3.7.1.3
   H2O + L-kynurenine → anthranilate + H+ + L-alanine  (cytoplasm)
   Genes: BNA5
   Evidence: PMID 12062417

9. kynurenine aminotransferase, EC 2.6.1.7
   L-kynurenine + pyruvate ⇌ H2O + L-alanine + kynurenic acid  (cytoplasm)
   Genes: BNA3
   Evidence: PMID 18205391
   Note: MetaNetX ID curated (PR #220) | alternative MetaNetX ID MNXR99596 (PR #220) | model.S(610,847) curated (PR #222)

10. spontaneous kynurenic acid to quinaldic acid
   2 H+ + NADPH + kynurenic acid → H2O + NADP(+) + quinaldic acid  (cytoplasm)
   Evidence: PMID 18205391
   Note: MetaNetX ID curated (PR #220) | KEGG ID curated (PR #220) | model.S(951,848) curated (PR #222) | model.S(955,848) curated (PR #222) | model.S(610,848) curated (PR #222) | model.S(601,848) curated (PR #222)

11. kynurenine 3-monooxygenase, EC 1.14.13.9
   H+ + L-kynurenine + NADPH + oxygen → 3-hydroxy-L-kynurenine + H2O + NADP(+)  (cytoplasm)
   Genes: BNA4
   Evidence: PMID 12062417

12. 3-hydroxy-L-kynurenine hydrolase, EC 3.7.1.3
   3-hydroxy-L-kynurenine + H2O → 3-hydroxyanthranilate + H+ + L-alanine  (cytoplasm)
   Genes: BNA5
   Note: model.S(601,40) curated (PR #222)

13. 3-hydroxyanthranilate 3,4-dioxygenase, EC 1.13.11.6
   3-hydroxyanthranilate + oxygen → 2-amino-3-carboxymuconate-6-semialdehyde  (cytoplasm)
   Genes: BNA1
   Evidence: PMID 9539135
   Note: KEGG ID curated (PR #220) | model.S(601,42) curated (PR #222)

14. spontaneous 2-amino-3-carboxymuconate-6-semialdehyde to quinolinate
   2-amino-3-carboxymuconate-6-semialdehyde → H+ + H2O + quinolinate  (cytoplasm)
   Evidence: PMID 18205391
   Note: model.S(601,849) curated (PR #222)

15. 3-hydroxykynurenine aminotransferase (2-oxoglutarate), EC 2.6.1.7
   2-oxoglutarate + 3-hydroxy-L-kynurenine → H2O + L-glutamate + xanthurenate  (cytoplasm)
   Genes: BNA3
   Note: New rxns from databases curation (PR #304)

16. kynurenine aminotransferase (2-oxoglutarate), EC 2.6.1.7
   2-oxoglutarate + L-kynurenine → L-glutamate + 4-(2-aminophenyl)-2,4-dioxobutanoate  (cytoplasm)
   Genes: BNA3
   Note: New rxns from databases curation (PR #304)

17. 5-Hydroxyindoleacetaldehyde:NAD+ oxidoreductase, EC 1.2.1.3
   H2O + NAD + 5-Hydroxyindoleacetaldehyde ⇌ 2 H+ + NADH + 5-Hydroxyindoleacetate  (cytoplasm)
   Genes: HFD1
   Note: added after new annotation (PR #142) | model.S(601,3662) curated (PR #222)